Path2Models BMID000000141884: Tryptophan metabolism
Organism: Mycobacterium paratuberculosis (strain ATCC BAA-968 / K-10)
14 reactions and 52 genes.
The model assigns no subsystems; reactions are grouped by the KEGG pathway of their KEGG reaction, so a group may be only a fragment of its pathway. Arrows are two-way because the pipeline did not curate directions.

1. (S)-3-Hydroxybutanoyl-CoA hydro-lyase, EC 4.2.1.-, 4.2.1.116, 4.2.1.17, 4.2.1.55
   H2O + crotonoyl-CoA(4-) <=> (S)-3-hydroxybutanoyl-CoA(4-)  (intracellular)
   Genes: MAP0249c or MAP0516c or MAP0549c or MAP0576 or MAP0790 or MAP0840 or MAP0909c or MAP1017c or MAP1018c or MAP1197 or MAP2306 or MAP2639 or MAP2800 or MAP2904 or MAP3087c or MAP3658 or MAP3949c or MAP4102c or MAP4134 or MAP4136

2. (S)-3-Hydroxybutanoyl-CoA:NAD+ oxidoreductase, EC 1.1.1.157, 1.1.1.211, 1.1.1.35
   H(+) + NADH(2-) + acetoacetyl-CoA(4-) <=> (S)-3-hydroxybutanoyl-CoA(4-) + NAD(+)  (intracellular)
   Genes: MAP0790 or MAP3962

3. Indole-3-acetaldehyde:NAD+ oxidoreductase, EC 1.2.1.3
   H2O + indole-3-acetaldehyde + NAD(+) <=> 2 H(+) + NADH(2-) + indole-3-acetate  (intracellular)
   Genes: MAP0602 or MAP1658 or MAP2084 or MAP3413 or MAP3513 or MAP3566 or MAP3662c or MAP3952

4. Indole-3-acetamide amidohydrolase, EC 3.5.1.4
   H2O + indole-3-acetamide <=> NH4(+) + indole-3-acetate  (intracellular)
   Genes: MAP2143 or MAP2509c or MAP2954c

5. 5-Hydroxykynurenamine:oxygen oxidoreductase(deaminating)(flavin-containing), EC 1.4.3.4
   H2O + 5-hydroxykynurenamine + dioxygen <=> NH4(+) + H2O + hydrogen peroxide + quinoline-4,6-diol  (intracellular)
   Genes: MAP3228

6. 3-Hydroxykynurenamine:oxygen oxidoreductase(deaminating)(flavin-containing), EC 1.4.3.4
   dioxygen + 3-Hydroxykynurenamine <=> NH4(+) + hydrogen peroxide + quinoline-4,8-diol  (intracellular)
   Genes: MAP3228

7. 5-Hydroxytryptamine:oxygen oxidoreductase(deaminating)(flavin-containing), EC 1.4.3.21, 1.4.3.22, 1.4.3.4
   H(+) + H2O + serotonin + dioxygen <=> H(+) + (5-hydroxyindol-3-yl)acetaldehyde + NH4(+) + hydrogen peroxide  (intracellular)
   Genes: MAP3228

8. 5-Hydroxyindoleacetaldehyde:NAD+ oxidoreductase, EC 1.2.1.3
   2 H(+) + NADH(2-) + (5-hydroxyindol-3-yl)acetate <=> (5-hydroxyindol-3-yl)acetaldehyde + H2O + NAD(+)  (intracellular)
   Genes: MAP0602 or MAP1658 or MAP2084 or MAP3413 or MAP3513 or MAP3566 or MAP3662c or MAP3952

9. 5-hydroxyindoleacetaldehyde:oxygen oxidoreductase, EC 1.2.3.1
   H(+) + (5-hydroxyindol-3-yl)acetate + hydrogen peroxide <=> (5-hydroxyindol-3-yl)acetaldehyde + H2O + dioxygen  (intracellular)
   Genes: MAP0602 or MAP1658 or MAP2084 or MAP3413 or MAP3513 or MAP3566 or MAP3662c or MAP3952

10. R02670, EC 1.11.1.21, 1.11.1.6
   2 H(+) + 2 hydrogen peroxide + 2 superoxide + Cinnavalininate <=> 2 3-hydroxyanthranilate + 4 dioxygen  (intracellular)
   Genes: MAP1725c or MAP2744c or MAP3236 or MAP3682 or MAP3683 or MAP1668c

11. Tryptamine:oxygen oxidoreductase(deaminating), EC 1.4.3.21, 1.4.3.22, 1.4.3.4
   H(+) + H2O + dioxygen + tryptaminium <=> H(+) + NH4(+) + hydrogen peroxide + indole-3-acetaldehyde  (intracellular)
   Genes: MAP3228

12. 3-(indol-3-yl)pyruvate carboxy-lyase [(2-indol-3-yl)acetaldehyde-forming], EC 4.1.1.43, 4.1.1.74
   H(+) + 3-(indol-3-yl)pyruvate <=> CO(2) + indole-3-acetaldehyde  (intracellular)
   Genes: MAP0783c

13. Glutaryl-CoA:(acceptor) 2,3-oxidoreductase (decarboxylating), EC 1.3.8.6, 1.3.99.7
   CO(2) + crotonoyl-CoA(4-) + a reduced electron-transfer flavoprotein <=> Electron-transferring flavoprotein + glutaryl-CoA(5-)  (intracellular)
   Genes: MAP3878c

14. Acetyl-CoA:acetyl-CoA C-acetyltransferase, EC 2.3.1.16, 2.3.1.9
   CoA + acetoacetyl-CoA(4-) <=> 2 acetyl-CoA(4-)  (intracellular)
   Genes: MAP0510 or MAP0521c or MAP0542c or MAP0789 or MAP0898 or MAP1021c or MAP1577 or MAP1714 or MAP2407c or MAP2436c or MAP3693

Genes: MAP0790, MAP3962, MAP0249c, MAP0516c, MAP0549c, MAP0576, MAP0840, MAP0909c, MAP1017c, MAP1018c, MAP1197, MAP2306, MAP2639, MAP2800, MAP2904, MAP3087c, MAP3658, MAP3949c, MAP4102c, MAP4134, MAP4136, MAP0510, MAP0521c, MAP0542c, MAP0789, MAP0898, MAP1021c, MAP1577, MAP1714, MAP2407c, MAP2436c, MAP3693, MAP3878c, MAP1725c, MAP2744c, MAP3236, MAP3682, MAP3683, MAP1668c, MAP0783c, MAP3228, MAP0602, MAP1658, MAP2084, MAP3413, MAP3513, MAP3566, MAP3662c, MAP3952, MAP2143, MAP2509c, MAP2954c